Pathway: Metabolic pathways - Candidatus Mycobacterium methanotrophicum (part 1 of 5)
KEGG pathway mmeh01100
Organism: Candidatus Mycobacterium methanotrophicum (Prokaryotes > Bacteria > Actinomycetota > Mycobacterium)
Genes are placed on KEGG's reference pathway by orthology. The organism may not use every step.
Only part of this genome's gene assignments is listed here.
Class: Pathway map

[Fatty acid biosynthesis, elongation (module M00083, complete in this genome)]
(1) Acetyl-[acyl-carrier protein] + Malonyl-[acyl-carrier protein] <=> Acetoacetyl-[acp]. Acetyl-[acyl-carrier protein] + Malonyl-[acyl-carrier protein] <=> Acetoacetyl-[acp] + CO2 + Acyl-carrier protein (R04355, EC 2.3.1.-). Catalysed by fatty acid synthase, bacteria type: M5I08_10805.
(2) Acetoacetyl-[acp] <=> (3R)-3-Hydroxybutanoyl-[acyl-carrier protein]. (3R)-3-Hydroxybutanoyl-[acyl-carrier protein] + NADP+ <=> Acetoacetyl-[acp] + NADPH + H+ (R04533, EC 2.3.1.-). Catalysed by fatty acid synthase, bacteria type: M5I08_10805.
(3) (3R)-3-Hydroxybutanoyl-[acyl-carrier protein] <=> But-2-enoyl-[acyl-carrier protein]. (3R)-3-Hydroxybutanoyl-[acyl-carrier protein] <=> But-2-enoyl-[acyl-carrier protein] + H2O (R04428, EC 2.3.1.-). Catalysed by fatty acid synthase, bacteria type: M5I08_10805.
(4) But-2-enoyl-[acyl-carrier protein] <=> Butyryl-[acp]. Butyryl-[acp] + NAD+ <=> But-2-enoyl-[acyl-carrier protein] + NADH + H+ (R04429, EC 2.3.1.-). Catalysed by fatty acid synthase, bacteria type: M5I08_10805.
(5) Butyryl-[acp] + Malonyl-[acyl-carrier protein] <=> 3-Oxohexanoyl-[acp]. Butyryl-[acp] + Malonyl-[acyl-carrier protein] <=> 3-Oxohexanoyl-[acp] + CO2 + Acyl-carrier protein (R04952, EC 2.3.1.-). Catalysed by fatty acid synthase, bacteria type: M5I08_10805.
(6) 3-Oxohexanoyl-[acp] <=> (3R)-3-Hydroxyhexanoyl-[acyl-carrier protein]. (3R)-3-Hydroxyhexanoyl-[acyl-carrier protein] + NADP+ <=> 3-Oxohexanoyl-[acp] + NADPH + H+ (R04953, EC 2.3.1.-). Catalysed by fatty acid synthase, bacteria type: M5I08_10805.
(7) (3R)-3-Hydroxyhexanoyl-[acyl-carrier protein] <=> trans-Hex-2-enoyl-[acp]. (3R)-3-Hydroxyhexanoyl-[acyl-carrier protein] <=> trans-Hex-2-enoyl-[acp] + H2O (R04954, EC 2.3.1.-). Catalysed by fatty acid synthase, bacteria type: M5I08_10805.
(8) trans-Hex-2-enoyl-[acp] <=> Hexanoyl-[acp]. Hexanoyl-[acp] + NAD+ <=> trans-Hex-2-enoyl-[acp] + NADH + H+ (R04955, EC 2.3.1.-). Catalysed by fatty acid synthase, bacteria type: M5I08_10805.
(9) Hexanoyl-[acp] + Malonyl-[acyl-carrier protein] <=> 3-Oxooctanoyl-[acp]. Hexanoyl-[acp] + Malonyl-[acyl-carrier protein] <=> 3-Oxooctanoyl-[acp] + CO2 + Acyl-carrier protein (R04957, EC 2.3.1.-). Catalysed by fatty acid synthase, bacteria type: M5I08_10805.
(10) 3-Oxooctanoyl-[acp] <=> (3R)-3-Hydroxyoctanoyl-[acyl-carrier protein]. (3R)-3-Hydroxyoctanoyl-[acyl-carrier protein] + NADP+ <=> 3-Oxooctanoyl-[acp] + NADPH + H+ (R04536, EC 2.3.1.-). Catalysed by fatty acid synthase, bacteria type: M5I08_10805.
(11) (3R)-3-Hydroxyoctanoyl-[acyl-carrier protein] <=> trans-Oct-2-enoyl-[acp]. (3R)-3-Hydroxyoctanoyl-[acyl-carrier protein] <=> trans-Oct-2-enoyl-[acp] + H2O (R04537, EC 2.3.1.-). Catalysed by fatty acid synthase, bacteria type: M5I08_10805.
(12) trans-Oct-2-enoyl-[acp] <=> Octanoyl-[acp]. Octanoyl-[acp] + NAD+ <=> trans-Oct-2-enoyl-[acp] + NADH + H+ (R04958, EC 2.3.1.-). Catalysed by fatty acid synthase, bacteria type: M5I08_10805.
(13) Octanoyl-[acp] + Malonyl-[acyl-carrier protein] <=> 3-Oxodecanoyl-[acp]. Octanoyl-[acp] + Malonyl-[acyl-carrier protein] <=> 3-Oxodecanoyl-[acp] + CO2 + Acyl-carrier protein (R04960, EC 2.3.1.-). Catalysed by fatty acid synthase, bacteria type: M5I08_10805.
(14) 3-Oxodecanoyl-[acp] <=> (3R)-3-Hydroxydecanoyl-[acyl-carrier protein]. (3R)-3-Hydroxydecanoyl-[acyl-carrier protein] + NADP+ <=> 3-Oxodecanoyl-[acp] + NADPH (R04534, EC 2.3.1.-). Catalysed by fatty acid synthase, bacteria type: M5I08_10805.
(15) (3R)-3-Hydroxydecanoyl-[acyl-carrier protein] <=> trans-Dec-2-enoyl-[acp]. (3R)-3-Hydroxydecanoyl-[acyl-carrier protein] <=> trans-Dec-2-enoyl-[acp] + H2O (R04535, EC 2.3.1.-). Catalysed by fatty acid synthase, bacteria type: M5I08_10805.
(16) trans-Dec-2-enoyl-[acp] <=> Decanoyl-[acp]. Decanoyl-[acp] + NAD+ <=> trans-Dec-2-enoyl-[acp] + NADH + H+ (R04961, EC 2.3.1.-). Catalysed by fatty acid synthase, bacteria type: M5I08_10805.
(17) Decanoyl-[acp] + Malonyl-[acyl-carrier protein] <=> 3-Oxododecanoyl-[acp]. Decanoyl-[acp] + Malonyl-[acyl-carrier protein] <=> 3-Oxododecanoyl-[acp] + CO2 + Acyl-carrier protein (R04963, EC 2.3.1.-). Catalysed by fatty acid synthase, bacteria type: M5I08_10805.
(18) 3-Oxododecanoyl-[acp] <=> (3R)-3-Hydroxydodecanoyl-[acyl-carrier protein]. (3R)-3-Hydroxydodecanoyl-[acyl-carrier protein] + NADP+ <=> 3-Oxododecanoyl-[acp] + NADPH + H+ (R04964, EC 2.3.1.-). Catalysed by fatty acid synthase, bacteria type: M5I08_10805.
(19) (3R)-3-Hydroxydodecanoyl-[acyl-carrier protein] <=> trans-Dodec-2-enoyl-[acp]. (3R)-3-Hydroxydodecanoyl-[acyl-carrier protein] <=> trans-Dodec-2-enoyl-[acp] + H2O (R04965, EC 2.3.1.-). Catalysed by fatty acid synthase, bacteria type: M5I08_10805.
(20) trans-Dodec-2-enoyl-[acp] <=> Dodecanoyl-[acyl-carrier protein]. Dodecanoyl-[acyl-carrier protein] + NAD+ <=> trans-Dodec-2-enoyl-[acp] + NADH + H+ (R04724, EC 2.3.1.-). Catalysed by fatty acid synthase, bacteria type: M5I08_10805.
(21) Dodecanoyl-[acyl-carrier protein] + Malonyl-[acyl-carrier protein] <=> 3-Oxotetradecanoyl-[acp]. Dodecanoyl-[acyl-carrier protein] + Malonyl-[acyl-carrier protein] <=> 3-Oxotetradecanoyl-[acp] + CO2 + Acyl-carrier protein (R04726, EC 2.3.1.-). Catalysed by fatty acid synthase, bacteria type: M5I08_10805.
(22) 3-Oxotetradecanoyl-[acp] <=> (3R)-3-Hydroxytetradecanoyl-[acyl-carrier protein]. (3R)-3-Hydroxytetradecanoyl-[acyl-carrier protein] + NADP+ <=> 3-Oxotetradecanoyl-[acp] + NADPH + H+ (R04566, EC 2.3.1.-). Catalysed by fatty acid synthase, bacteria type: M5I08_10805.
(23) (3R)-3-Hydroxytetradecanoyl-[acyl-carrier protein] <=> trans-Tetradec-2-enoyl-[acp]. (3R)-3-Hydroxytetradecanoyl-[acyl-carrier protein] <=> trans-Tetradec-2-enoyl-[acp] + H2O (R04568, EC 2.3.1.-). Catalysed by fatty acid synthase, bacteria type: M5I08_10805.
(24) trans-Tetradec-2-enoyl-[acp] <=> Tetradecanoyl-[acp]. Tetradecanoyl-[acp] + NAD+ <=> trans-Tetradec-2-enoyl-[acp] + NADH + H+ (R04966, EC 2.3.1.-). Catalysed by fatty acid synthase, bacteria type: M5I08_10805.
(25) Tetradecanoyl-[acp] + Malonyl-[acyl-carrier protein] <=> 3-Oxohexadecanoyl-[acp]. Tetradecanoyl-[acp] + Malonyl-[acyl-carrier protein] <=> 3-Oxohexadecanoyl-[acp] + CO2 + Acyl-carrier protein (R04968, EC 2.3.1.-). Catalysed by fatty acid synthase, bacteria type: M5I08_10805.
(26) 3-Oxohexadecanoyl-[acp] <=> (3R)-3-Hydroxypalmitoyl-[acyl-carrier protein]. (3R)-3-Hydroxypalmitoyl-[acyl-carrier protein] + NADP+ <=> 3-Oxohexadecanoyl-[acp] + NADPH + H+ (R04543, EC 2.3.1.-). Catalysed by fatty acid synthase, bacteria type: M5I08_10805.
(27) (3R)-3-Hydroxypalmitoyl-[acyl-carrier protein] <=> trans-Hexadec-2-enoyl-[acp]. (3R)-3-Hydroxypalmitoyl-[acyl-carrier protein] <=> trans-Hexadec-2-enoyl-[acp] + H2O (R04544, EC 2.3.1.-). Catalysed by fatty acid synthase, bacteria type: M5I08_10805.
(28) trans-Hexadec-2-enoyl-[acp] <=> Hexadecanoyl-[acp]. Hexadecanoyl-[acp] + NAD+ <=> trans-Hexadec-2-enoyl-[acp] + NADH + H+ (R04969, EC 2.3.1.-). Catalysed by fatty acid synthase, bacteria type: M5I08_10805.

[Valine/isoleucine biosynthesis, pyruvate => valine / 2-oxobutanoate => isoleucine (module M00019, complete in this genome)]
(1) Pyruvate <=> (S)-2-Acetolactate. (S)-2-Acetolactate + CO2 <=> 2 Pyruvate (R00226, EC 2.2.1.6). Catalysed by acetolactate synthase I/II/III large subunit: M5I08_05365, M5I08_05925, M5I08_21480, M5I08_23270; acetolactate synthase I/III small subunit: ilvN (M5I08_05370).
(2) (S)-2-Acetolactate <=> 3-Hydroxy-3-methyl-2-oxobutanoic acid (R05071, EC 1.1.1.86). Catalysed by ketol-acid reductoisomerase: ilvC (M5I08_05375).
(3) 3-Hydroxy-3-methyl-2-oxobutanoic acid => (R)-2,3-Dihydroxy-3-methylbutanoate. (R)-2,3-Dihydroxy-3-methylbutanoate + NADP+ <=> 3-Hydroxy-3-methyl-2-oxobutanoic acid + NADPH + H+ (R04440, EC 1.1.1.86). Catalysed by ketol-acid reductoisomerase: ilvC.
* Alternative to steps 2-3: (S)-2-Acetolactate => (R)-2,3-Dihydroxy-3-methylbutanoate. (R)-2,3-Dihydroxy-3-methylbutanoate + NADP+ <=> (S)-2-Acetolactate + NADPH + H+ (R04439, EC 1.1.1.86). Catalysed by ketol-acid reductoisomerase: ilvC.
(4) (R)-2,3-Dihydroxy-3-methylbutanoate <=> 3-Methyl-2-oxobutanoic acid. (R)-2,3-Dihydroxy-3-methylbutanoate <=> 3-Methyl-2-oxobutanoic acid + H2O (R04441, EC 4.2.1.9). Catalysed by dihydroxy-acid dehydratase: ilvD (M5I08_23490).
(5) 3-Methyl-2-oxobutanoic acid <=> L-Valine. L-Valine + 2-Oxoglutarate <=> 3-Methyl-2-oxobutanoic acid + L-Glutamate (R01214, EC 2.6.1.42). Catalysed by branched-chain amino acid aminotransferase: M5I08_14000.
(6) New starting compound: 2-Oxobutanoate <=> (S)-2-Aceto-2-hydroxybutanoate. Pyruvate + 2-Oxobutanoate <=> (S)-2-Aceto-2-hydroxybutanoate + CO2 (R08648, EC 2.2.1.6). Catalysed by acetolactate synthase I/II/III large subunit: M5I08_05365, M5I08_05925, M5I08_21480, M5I08_23270; acetolactate synthase I/III small subunit: ilvN.
(7) (S)-2-Aceto-2-hydroxybutanoate <=> (R)-3-Hydroxy-3-methyl-2-oxopentanoate (R05069, EC 1.1.1.86). Catalysed by ketol-acid reductoisomerase: ilvC.
(8) (R)-3-Hydroxy-3-methyl-2-oxopentanoate => (R)-2,3-Dihydroxy-3-methylpentanoate. (R)-2,3-Dihydroxy-3-methylpentanoate + NADP+ <=> (R)-3-Hydroxy-3-methyl-2-oxopentanoate + NADPH + H+ (R05068, EC 1.1.1.86). Catalysed by ketol-acid reductoisomerase: ilvC.
(9) (R)-2,3-Dihydroxy-3-methylpentanoate <=> (S)-3-Methyl-2-oxopentanoic acid. (R)-2,3-Dihydroxy-3-methylpentanoate <=> (S)-3-Methyl-2-oxopentanoic acid + H2O (R05070, EC 4.2.1.9). Catalysed by dihydroxy-acid dehydratase: ilvD.
(10) (S)-3-Methyl-2-oxopentanoic acid <=> L-Isoleucine. L-Isoleucine + 2-Oxoglutarate <=> (S)-3-Methyl-2-oxopentanoic acid + L-Glutamate (R02199, EC 2.6.1.42). Catalysed by branched-chain amino acid aminotransferase: M5I08_14000.

[De novo purine biosynthesis, PRPP + glutamine => IMP (module M00048, complete in this genome)]
(1) 5-Phospho-alpha-D-ribose 1-diphosphate + L-Glutamine <=> 5-Phosphoribosylamine. 5-Phosphoribosylamine + Diphosphate + L-Glutamate <=> L-Glutamine + 5-Phospho-alpha-D-ribose 1-diphosphate + H2O (R01072, EC 2.4.2.14). Catalysed by amidophosphoribosyltransferase: purF (M5I08_22285).
(2) 5-Phosphoribosylamine <=> 5'-Phosphoribosylglycinamide. ATP + 5-Phosphoribosylamine + Glycine <=> ADP + Orthophosphate + 5'-Phosphoribosylglycinamide (R04144, EC 6.3.4.13). Catalysed by phosphoribosylamine---glycine ligase: purD (M5I08_05755).
(3) 5'-Phosphoribosylglycinamide <=> 5'-Phosphoribosyl-N-formylglycinamide. 10-Formyltetrahydrofolate + 5'-Phosphoribosylglycinamide <=> Tetrahydrofolate + 5'-Phosphoribosyl-N-formylglycinamide (R04325, EC 2.1.2.2). Catalysed by phosphoribosylglycinamide formyltransferase 1: purN (M5I08_07360). Alternatively: Formate + ATP + 5'-Phosphoribosylglycinamide <=> ADP + Orthophosphate + 5'-Phosphoribosyl-N-formylglycinamide (R06974, EC 6.3.1.21). Catalysed by phosphoribosylglycinamide formyltransferase 2: purT (M5I08_22455).
(4) 5'-Phosphoribosyl-N-formylglycinamide <=> 2-(Formamido)-N1-(5'-phosphoribosyl)acetamidine. ATP + 5'-Phosphoribosyl-N-formylglycinamide + L-Glutamine + H2O <=> ADP + Orthophosphate + 2-(Formamido)-N1-(5'-phosphoribosyl)acetamidine + L-Glutamate (R04463, EC 6.3.5.3). Catalysed by phosphoribosylformylglycinamidine synthase subunit PurS: purS (M5I08_22350); phosphoribosylformylglycinamidine synthase subunit PurQ / glutaminase: purQ (M5I08_22345); phosphoribosylformylglycinamidine synthase subunit PurL: purL (M5I08_22305).
(5) 2-(Formamido)-N1-(5'-phosphoribosyl)acetamidine <=> Aminoimidazole ribotide. ATP + 2-(Formamido)-N1-(5'-phosphoribosyl)acetamidine <=> ADP + Orthophosphate + Aminoimidazole ribotide (R04208, EC 6.3.3.1). Catalysed by phosphoribosylformylglycinamidine cyclo-ligase: purM (M5I08_22280).
(6) Aminoimidazole ribotide <=> 5-Carboxyamino-1-(5-phospho-D-ribosyl)imidazole. Reaction R07404.
(7) 5-Carboxyamino-1-(5-phospho-D-ribosyl)imidazole <=> 1-(5-Phospho-D-ribosyl)-5-amino-4-imidazolecarboxylate (R07405, EC 5.4.99.18). Catalysed by 5-(carboxyamino)imidazole ribonucleotide mutase: purE (M5I08_08960).
(8) 1-(5-Phospho-D-ribosyl)-5-amino-4-imidazolecarboxylate <=> 1-(5'-Phosphoribosyl)-5-amino-4-(N-succinocarboxamide)-imidazole. Reaction R04591.
(9) 1-(5'-Phosphoribosyl)-5-amino-4-(N-succinocarboxamide)-imidazole <=> 1-(5'-Phosphoribosyl)-5-amino-4-imidazolecarboxamide. 1-(5'-Phosphoribosyl)-5-amino-4-(N-succinocarboxamide)-imidazole <=> Fumarate + 1-(5'-Phosphoribosyl)-5-amino-4-imidazolecarboxamide (R04559, EC 4.3.2.2). Catalysed by adenylosuccinate lyase: purB (M5I08_22390).
(10) 1-(5'-Phosphoribosyl)-5-amino-4-imidazolecarboxamide <=> 1-(5'-Phosphoribosyl)-5-formamido-4-imidazolecarboxamide. 10-Formyltetrahydrofolate + 1-(5'-Phosphoribosyl)-5-amino-4-imidazolecarboxamide <=> Tetrahydrofolate + 1-(5'-Phosphoribosyl)-5-formamido-4-imidazolecarboxamide (R04560, EC 2.1.2.3). Catalysed by phosphoribosylaminoimidazolecarboxamide formyltransferase / IMP cyclohydrolase: purH (M5I08_07365).
(11) 1-(5'-Phosphoribosyl)-5-formamido-4-imidazolecarboxamide <=> IMP. IMP + H2O <=> 1-(5'-Phosphoribosyl)-5-formamido-4-imidazolecarboxamide (R01127, EC 3.5.4.10). Catalysed by phosphoribosylaminoimidazolecarboxamide formyltransferase / IMP cyclohydrolase: purH.

[Histidine biosynthesis, PRPP => histidine (module M00026, complete in this genome)]
(1) 5-Phospho-alpha-D-ribose 1-diphosphate <=> 1-(5-Phospho-D-ribosyl)-ATP. 1-(5-Phospho-D-ribosyl)-ATP + Diphosphate <=> ATP + 5-Phospho-alpha-D-ribose 1-diphosphate (R01071, EC 2.4.2.17). Catalysed by ATP phosphoribosyltransferase: hisG (M5I08_13170).
(2) 1-(5-Phospho-D-ribosyl)-ATP <=> Phosphoribosyl-AMP. Reaction R04035.
(3) Phosphoribosyl-AMP <=> 5-(5-Phospho-D-ribosylaminoformimino)-1-(5-phosphoribosyl)-imidazole-4-carboxamide. Phosphoribosyl-AMP + H2O <=> 5-(5-Phospho-D-ribosylaminoformimino)-1-(5-phosphoribosyl)-imidazole-4-carboxamide (R04037, EC 3.5.4.19). Catalysed by phosphoribosyl-AMP cyclohydrolase: hisI (M5I08_09620).
(4) 5-(5-Phospho-D-ribosylaminoformimino)-1-(5-phosphoribosyl)-imidazole-4-carboxamide <=> N-(5'-Phospho-D-1'-ribulosylformimino)-5-amino-1-(5''-phospho-D-ribosyl)-4-imidazolecarboxamide (R04640, EC 5.3.1.16). Catalysed by phosphoribosyl isomerase A: priA (M5I08_09605).
(5) N-(5'-Phospho-D-1'-ribulosylformimino)-5-amino-1-(5''-phospho-D-ribosyl)-4-imidazolecarboxamide <=> D-erythro-1-(Imidazol-4-yl)glycerol 3-phosphate. N-(5'-Phospho-D-1'-ribulosylformimino)-5-amino-1-(5''-phospho-D-ribosyl)-4-imidazolecarboxamide + L-Glutamine <=> D-erythro-1-(Imidazol-4-yl)glycerol 3-phosphate + 1-(5'-Phosphoribosyl)-5-amino-4-imidazolecarboxamide + L-Glutamate (R04558, EC 4.3.2.10). Catalysed by imidazole glycerol-phosphate synthase subunit HisF: hisF (M5I08_09615); imidazole glycerol-phosphate synthase subunit HisH: hisH (M5I08_09600).
(6) D-erythro-1-(Imidazol-4-yl)glycerol 3-phosphate <=> 3-(Imidazol-4-yl)-2-oxopropyl phosphate. D-erythro-1-(Imidazol-4-yl)glycerol 3-phosphate <=> 3-(Imidazol-4-yl)-2-oxopropyl phosphate + H2O (R03457, EC 4.2.1.19). Catalysed by imidazoleglycerol-phosphate dehydratase: hisB (M5I08_09590).
(7) 3-(Imidazol-4-yl)-2-oxopropyl phosphate <=> L-Histidinol phosphate. L-Histidinol phosphate + 2-Oxoglutarate <=> 3-(Imidazol-4-yl)-2-oxopropyl phosphate + L-Glutamate (R03243, EC 2.6.1.9). Catalysed by histidinol-phosphate aminotransferase: M5I08_00705, M5I08_09585, cobC (M5I08_10530).
(8) L-Histidinol phosphate <=> L-Histidinol. L-Histidinol phosphate + H2O <=> L-Histidinol + Orthophosphate (R03013, EC 3.1.3.15). Catalysed by histidinol-phosphatase: hisN (M5I08_04470).
(9) L-Histidinol <=> L-Histidinal. L-Histidinol + NAD+ <=> L-Histidinal + NADH + H+ (R03012, EC 1.1.1.23). Catalysed by histidinol dehydrogenase: hisD (M5I08_09580).
(10) L-Histidinal <=> L-Histidine. L-Histidinal + H2O + NAD+ <=> L-Histidine + NADH + H+ (R01163, EC 1.1.1.23). Catalysed by histidinol dehydrogenase: hisD.

[Lysine biosynthesis, succinyl-DAP pathway, aspartate => lysine (module M00016, complete in this genome)]
(1) L-Aspartate <=> 4-Phospho-L-aspartate. Reaction R00480.
(2) 4-Phospho-L-aspartate <=> L-Aspartate 4-semialdehyde. L-Aspartate 4-semialdehyde + Orthophosphate + NADP+ <=> 4-Phospho-L-aspartate + NADPH + H+ (R02291, EC 1.2.1.11). Catalysed by aspartate-semialdehyde dehydrogenase: M5I08_01135.
(3) L-Aspartate 4-semialdehyde <=> (2S,4S)-4-Hydroxy-2,3,4,5-tetrahydrodipicolinate. L-Aspartate 4-semialdehyde + Pyruvate <=> (2S,4S)-4-Hydroxy-2,3,4,5-tetrahydrodipicolinate + H2O (R10147, EC 4.3.3.7). Catalysed by 4-hydroxy-tetrahydrodipicolinate synthase: M5I08_21095.
(4) (2S,4S)-4-Hydroxy-2,3,4,5-tetrahydrodipicolinate <=> 2,3,4,5-Tetrahydrodipicolinate. 2,3,4,5-Tetrahydrodipicolinate + NAD+ + H2O <=> (2S,4S)-4-Hydroxy-2,3,4,5-tetrahydrodipicolinate + NADH + H+ (R04198, EC 1.17.1.8). Catalysed by 4-hydroxy-tetrahydrodipicolinate reductase: dapB (M5I08_18740). Alternatively: 2,3,4,5-Tetrahydrodipicolinate + NADP+ + H2O <=> (2S,4S)-4-Hydroxy-2,3,4,5-tetrahydrodipicolinate + NADPH + H+ (R04199, EC 1.17.1.8). Catalysed by 4-hydroxy-tetrahydrodipicolinate reductase: dapB.
(5) 2,3,4,5-Tetrahydrodipicolinate <=> N-Succinyl-2-L-amino-6-oxoheptanedioate. Succinyl-CoA + 2,3,4,5-Tetrahydrodipicolinate + H2O <=> CoA + N-Succinyl-2-L-amino-6-oxoheptanedioate (R04365, EC 2.3.1.117). Catalysed by 2,3,4,5-tetrahydropyridine-2,6-dicarboxylate N-succinyltransferase: dapD (M5I08_15560).
(6) N-Succinyl-2-L-amino-6-oxoheptanedioate <=> N-Succinyl-LL-2,6-diaminoheptanedioate. N-Succinyl-LL-2,6-diaminoheptanedioate + 2-Oxoglutarate <=> N-Succinyl-2-L-amino-6-oxoheptanedioate + L-Glutamate (R04475, EC 2.6.1.17). Catalysed by acetylornithine/N-succinyldiaminopimelate aminotransferase: M5I08_09990; N-succinyldiaminopimelate aminotransferase: M5I08_02070.
(7) N-Succinyl-LL-2,6-diaminoheptanedioate <=> LL-2,6-Diaminoheptanedioate. N-Succinyl-LL-2,6-diaminoheptanedioate + H2O <=> Succinate + LL-2,6-Diaminoheptanedioate (R02734, EC 3.5.1.18). Catalysed by succinyl-diaminopimelate desuccinylase: dapE (M5I08_15555).
(8) LL-2,6-Diaminoheptanedioate <=> meso-2,6-Diaminoheptanedioate (R02735, EC 5.1.1.7). Catalysed by diaminopimelate epimerase: dapF (M5I08_18470).
(9) meso-2,6-Diaminoheptanedioate <=> L-Lysine. meso-2,6-Diaminoheptanedioate <=> L-Lysine + CO2 (R00451, EC 4.1.1.20). Catalysed by diaminopimelate decarboxylase: lysA (M5I08_14660).

[Glycolysis (Embden-Meyerhof pathway), glucose => pyruvate (module M00001, complete in this genome)]
(1) alpha-D-Glucose <=> alpha-D-Glucose 6-phosphate. Reaction R01786 or R02189 or R09085.
(2) alpha-D-Glucose 6-phosphate <=> D-Fructose 6-phosphate (R13199, EC 5.3.1.9). Catalysed by glucose-6-phosphate isomerase: pgi (M5I08_01760), pgi (M5I08_07305).
(3) D-Fructose 6-phosphate <=> D-Fructose 1,6-bisphosphate. ATP + D-Fructose 6-phosphate <=> ADP + D-Fructose 1,6-bisphosphate (R00756, EC 2.7.1.11). Catalysed by ATP-dependent phosphofructokinase / diphosphate-dependent phosphofructokinase: M5I08_05330.
(4) D-Fructose 1,6-bisphosphate <=> Glycerone phosphate + D-Glyceraldehyde 3-phosphate (R01068, EC 4.1.2.13). Catalysed by fructose-bisphosphate aldolase, class I: M5I08_10260; fructose-bisphosphate aldolase, class II: fbaA (M5I08_22510).
(5) Glycerone phosphate <=> D-Glyceraldehyde 3-phosphate. D-Glyceraldehyde 3-phosphate <=> Glycerone phosphate (R01015, EC 5.3.1.1). Catalysed by triosephosphate isomerase (TIM): tpiA (M5I08_12460).
(6) D-Glyceraldehyde 3-phosphate <=> 3-Phospho-D-glyceroyl phosphate. D-Glyceraldehyde 3-phosphate + Orthophosphate + NAD+ <=> 3-Phospho-D-glyceroyl phosphate + NADH + H+ (R01061, EC 1.2.1.12). Catalysed by glyceraldehyde 3-phosphate dehydrogenase (phosphorylating): gap (M5I08_12450).
(7) 3-Phospho-D-glyceroyl phosphate <=> 3-Phospho-D-glycerate. ATP + 3-Phospho-D-glycerate <=> ADP + 3-Phospho-D-glyceroyl phosphate (R01512, EC 2.7.2.3). Catalysed by phosphoglycerate kinase: M5I08_12455.
(8) 3-Phospho-D-glycerate <=> 2-Phospho-D-glycerate. Reaction R01518.
(9) 2-Phospho-D-glycerate <=> Phosphoenolpyruvate. 2-Phospho-D-glycerate <=> Phosphoenolpyruvate + H2O (R00658, EC 4.2.1.11). Catalysed by enolase 1/2/3: eno (M5I08_07980), eno (M5I08_12340), eno (M5I08_15670).
(10) Phosphoenolpyruvate <=> Pyruvate. Reaction R00200.

[Cobalamin biosynthesis, cobyrinate a,c-diamide => cobalamin (module M00122, complete in this genome)]
(1) Cob(II)yrinate a,c diamide <=> Adenosyl cobyrinate a,c diamide. 2 ATP + 2 Cob(II)yrinate a,c diamide + [Reduced NADPH---hemoprotein reductase] <=> 2 Triphosphate + 2 Adenosyl cobyrinate a,c diamide + [Oxidized NADPH---hemoprotein reductase] (R12184, EC 2.5.1.17). Catalysed by cob(I)alamin adenosyltransferase: cobO (M5I08_19010).
(2) Adenosyl cobyrinate a,c diamide <=> Adenosyl cobyrinate hexaamide. Reaction R05225.
(3) Adenosyl cobyrinate hexaamide <=> Adenosyl cobinamide. Reaction R07302.
(4) Adenosyl cobinamide <=> Adenosyl cobinamide phosphate. Adenosyl cobinamide + ATP <=> Adenosyl cobinamide phosphate + ADP (R05221, EC 2.7.1.156). Catalysed by adenosylcobinamide kinase / adenosylcobinamide-phosphate guanylyltransferase: M5I08_13985. Alternatively: Adenosyl cobinamide + GTP <=> Adenosyl cobinamide phosphate + GDP (R06558, EC 2.7.1.156). Catalysed by adenosylcobinamide kinase / adenosylcobinamide-phosphate guanylyltransferase: M5I08_13985.
(5) Adenosyl cobinamide phosphate <=> Adenosine-GDP-cobinamide. Adenosyl cobinamide phosphate + GTP <=> Adenosine-GDP-cobinamide + Diphosphate (R05222, EC 2.7.7.62). Catalysed by adenosylcobinamide kinase / adenosylcobinamide-phosphate guanylyltransferase: M5I08_13985.
(6) New starting compound: Dimethylbenzimidazole <=> N1-(5-Phospho-alpha-D-ribosyl)-5,6-dimethylbenzimidazole. Nicotinate D-ribonucleotide + Dimethylbenzimidazole <=> Nicotinate + N1-(5-Phospho-alpha-D-ribosyl)-5,6-dimethylbenzimidazole + H+ (R04148, EC 2.4.2.21). Catalysed by nicotinate-nucleotide--dimethylbenzimidazole phosphoribosyltransferase: cobT (M5I08_13990).
(7) N1-(5-Phospho-alpha-D-ribosyl)-5,6-dimethylbenzimidazole <=> alpha-Ribazole. N1-(5-Phospho-alpha-D-ribosyl)-5,6-dimethylbenzimidazole + H2O <=> alpha-Ribazole + Orthophosphate (R04594, EC 3.1.3.73). Catalysed by ribonuclease H / adenosylcobalamin/alpha-ribazole phosphatase: M5I08_10545.
(8) Adenosine-GDP-cobinamide + alpha-Ribazole <=> Cobamide coenzyme. Cobamide coenzyme + GMP <=> Adenosine-GDP-cobinamide + alpha-Ribazole (R05223, EC 2.7.8.26). Catalysed by adenosylcobinamide-GDP ribazoletransferase: M5I08_13995.

[Ornithine biosynthesis, glutamate => ornithine (module M00028, complete in this genome)]
(1) L-Glutamate <=> N-Acetyl-L-glutamate. Acetyl-CoA + L-Glutamate <=> CoA + N-Acetyl-L-glutamate (R00259, EC 2.3.1.1). Catalysed by glutamate N-acetyltransferase / amino-acid N-acetyltransferase: argJ (M5I08_09980); N-acetylglutamate synthase: M5I08_06080.
(2) N-Acetyl-L-glutamate <=> N-Acetyl-L-glutamate 5-phosphate. ATP + N-Acetyl-L-glutamate <=> ADP + N-Acetyl-L-glutamate 5-phosphate (R02649, EC 2.7.2.8). Catalysed by acetylglutamate kinase: argB (M5I08_09985).
(3) N-Acetyl-L-glutamate 5-phosphate <=> N-Acetyl-L-glutamate 5-semialdehyde. N-Acetyl-L-glutamate 5-semialdehyde + Orthophosphate + NADP+ <=> N-Acetyl-L-glutamate 5-phosphate + NADPH + H+ (R03443, EC 1.2.1.38). Catalysed by N-acetyl-gamma-glutamyl-phosphate reductase: argC (M5I08_09975).
(4) N-Acetyl-L-glutamate 5-semialdehyde <=> N-Acetylornithine. N-Acetylornithine + 2-Oxoglutarate <=> N-Acetyl-L-glutamate 5-semialdehyde + L-Glutamate (R02283, EC 2.6.1.11). Catalysed by acetylornithine/N-succinyldiaminopimelate aminotransferase: M5I08_09990.
(5) N-Acetylornithine <=> L-Ornithine. N-Acetylornithine + L-Glutamate <=> L-Ornithine + N-Acetyl-L-glutamate (R02282, EC 2.3.1.35). Catalysed by glutamate N-acetyltransferase / amino-acid N-acetyltransferase: argJ.

[Pyrimidine ribonucleotide biosynthesis, UMP => UDP/UTP,CDP/CTP (module M00052, complete in this genome)]
(1) UMP <=> UDP. ATP + UMP <=> ADP + UDP (R00158, EC 2.7.4.22). Catalysed by uridylate kinase: pyrH (M5I08_19365).
(2) UDP <=> UTP. ATP + UDP <=> ADP + UTP (R00156, EC 2.7.4.6). Catalysed by nucleoside-diphosphate kinase: ndk (M5I08_11175).
(3) UTP <=> CTP. ATP + UTP + Ammonia <=> ADP + Orthophosphate + CTP (R00571, EC 6.3.4.2). Catalysed by CTP synthase: M5I08_10145. Alternatively: ATP + UTP + L-Glutamine + H2O <=> ADP + Orthophosphate + CTP + L-Glutamate (R00573, EC 6.3.4.2). Catalysed by CTP synthase: M5I08_10145.
(4) CTP <=> CDP. ATP + CDP <=> ADP + CTP (R00570, EC 2.7.4.6). Catalysed by nucleoside-diphosphate kinase: ndk.

[Pentose phosphate pathway, oxidative phase, glucose-6P => ribulose-5P (module M00006, complete in this genome)]
(1) beta-D-Glucose 6-phosphate <=> D-Glucono-1,5-lactone 6-phosphate. beta-D-Glucose 6-phosphate + NADP+ <=> D-Glucono-1,5-lactone 6-phosphate + NADPH + H+ (R02736, EC 1.1.1.363, 1.1.1.49). Catalysed by glucose-6-phosphate 1-dehydrogenase: zwf (M5I08_09395), zwf (M5I08_12655), M5I08_20340. Alternatively: beta-D-Glucose 6-phosphate + NAD+ <=> D-Glucono-1,5-lactone 6-phosphate + NADH + H+ (R10907, EC 1.1.1.363). Catalysed by glucose-6-phosphate 1-dehydrogenase: zwf, M5I08_20340.
(2) D-Glucono-1,5-lactone 6-phosphate <=> 6-Phospho-D-gluconate. D-Glucono-1,5-lactone 6-phosphate + H2O <=> 6-Phospho-D-gluconate (R02035, EC 3.1.1.31). Catalysed by 6-phosphogluconolactonase: pgl (M5I08_12510).
(3) 6-Phospho-D-gluconate <=> D-Ribulose 5-phosphate. 6-Phospho-D-gluconate + NADP+ <=> D-Ribulose 5-phosphate + CO2 + NADPH + H+ (R01528, EC 1.1.1.44). Catalysed by 6-phosphogluconate dehydrogenase: gnd (M5I08_01755), gndA (M5I08_16580), gnd (M5I08_20335). Alternatively: 6-Phospho-D-gluconate + NAD+ <=> D-Ribulose 5-phosphate + CO2 + NADH + H+ (R10221, EC 1.1.1.343). Catalysed by 6-phosphogluconate dehydrogenase: gnd, gndA.

[Coenzyme A biosynthesis, pantothenate => CoA (module M00120, complete in this genome)]
(1) Pantothenate <=> D-4'-Phosphopantothenate. ATP + Pantothenate <=> ADP + D-4'-Phosphopantothenate (R03018, EC 2.7.1.33). Catalysed by type I pantothenate kinase: coaA (M5I08_20610).
(2) D-4'-Phosphopantothenate <=> (R)-4'-Phosphopantothenoyl-L-cysteine. CTP + D-4'-Phosphopantothenate + L-Cysteine <=> CMP + Diphosphate + (R)-4'-Phosphopantothenoyl-L-cysteine (R04231, EC 6.3.2.5). Catalysed by phosphopantothenoylcysteine decarboxylase / phosphopantothenate---cysteine ligase: coaBC (M5I08_12220).
(3) (R)-4'-Phosphopantothenoyl-L-cysteine <=> Pantetheine 4'-phosphate. (R)-4'-Phosphopantothenoyl-L-cysteine <=> Pantetheine 4'-phosphate + CO2 (R03269, EC 4.1.1.36). Catalysed by phosphopantothenoylcysteine decarboxylase / phosphopantothenate---cysteine ligase: coaBC.
(4) Pantetheine 4'-phosphate <=> Dephospho-CoA. ATP + Pantetheine 4'-phosphate <=> Diphosphate + Dephospho-CoA (R03035, EC 2.7.7.3). Catalysed by pantetheine-phosphate adenylyltransferase: coaD (M5I08_05540).
(5) Dephospho-CoA <=> CoA. ATP + Dephospho-CoA <=> ADP + CoA (R00130, EC 2.7.1.24). Catalysed by dephospho-CoA kinase: coaE (M5I08_09790).

[Biotin biosynthesis, pimeloyl-ACP/CoA => biotin (module M00123, complete in this genome)]
(1) Pimeloyl-[acyl-carrier protein] <=> 8-Amino-7-oxononanoate. Pimeloyl-[acyl-carrier protein] + L-Alanine <=> 8-Amino-7-oxononanoate + Acyl-carrier protein + CO2 (R10124, EC 2.3.1.47). Catalysed by 8-amino-7-oxononanoate synthase: M5I08_15945.
(2) New starting compound: Pimeloyl-CoA <=> 8-Amino-7-oxononanoate. Pimeloyl-CoA + L-Alanine <=> 8-Amino-7-oxononanoate + CoA + CO2 (R03210, EC 2.3.1.47). Catalysed by 8-amino-7-oxononanoate synthase: M5I08_15945.
(3) 8-Amino-7-oxononanoate <=> 7,8-Diaminononanoate. S-Adenosyl-L-methionine + 8-Amino-7-oxononanoate <=> S-Adenosyl-4-methylthio-2-oxobutanoate + 7,8-Diaminononanoate (R03231, EC 2.6.1.62). Catalysed by adenosylmethionine---8-amino-7-oxononanoate aminotransferase: M5I08_15950.
(4) 7,8-Diaminononanoate <=> Dethiobiotin. ATP + 7,8-Diaminononanoate + CO2 <=> ADP + Orthophosphate + Dethiobiotin (R03182, EC 6.3.3.3). Catalysed by dethiobiotin synthetase: bioD (M5I08_15940).
(5) Dethiobiotin <=> Biotin. Dethiobiotin + Sulfur donor + 2 S-Adenosyl-L-methionine + 2 e- + 2 H+ <=> Biotin + 2 L-Methionine + 2 5'-Deoxyadenosine (R01078, EC 2.8.1.6). Catalysed by biotin synthase: bioB (M5I08_15925).

[Pyrimidine deoxyribonucleotide biosynthesis, UDP => dTTP (module M00938, complete in this genome)]
(1) UDP <=> dUDP. dUDP + Thioredoxin disulfide + H2O <=> Thioredoxin + UDP (R02018, EC 1.17.4.1). Catalysed by ribonucleoside-diphosphate reductase alpha chain: nrdE (M5I08_05020).
(2) dUDP <=> dUTP. ATP + dUDP <=> ADP + dUTP (R02331, EC 2.7.4.6). Catalysed by nucleoside-diphosphate kinase: ndk.
(3) dUTP <=> dUMP. dUTP + H2O <=> dUMP + Diphosphate (R02100, EC 3.6.1.23). Catalysed by dUTP diphosphatase: dut (M5I08_18315).
(4) dUMP <=> dTMP. 5,10-Methylenetetrahydrofolate + dUMP + NADPH + H+ <=> Tetrahydrofolate + dTMP + NADP+ (R06613, EC 2.1.1.148). Catalysed by thymidylate synthase (FAD): thyX (M5I08_18615).
(5) dTMP <=> dTDP. Reaction R02094.
(6) dTDP <=> dTTP. ATP + dTDP <=> ADP + dTTP (R02093, EC 2.7.4.6). Catalysed by nucleoside-diphosphate kinase: ndk.

[UDP-MurNAc biosynthesis, Fru-6P => UDP-MurNAc (module M00995, complete in this genome)]
(1) D-Fructose 6-phosphate <=> D-Glucosamine 6-phosphate. L-Glutamine + D-Fructose 6-phosphate <=> L-Glutamate + D-Glucosamine 6-phosphate (R00768, EC 2.6.1.16). Catalysed by glutamine---fructose-6-phosphate transaminase (isomerizing): glmS (M5I08_08050).
(2) D-Glucosamine 6-phosphate <=> alpha-D-Glucosamine 1-phosphate. alpha-D-Glucosamine 1-phosphate <=> D-Glucosamine 6-phosphate (R02060, EC 5.4.2.10). Catalysed by phosphoglucosamine mutase: glmM (M5I08_08020).
(3) alpha-D-Glucosamine 1-phosphate <=> N-Acetyl-alpha-D-glucosamine 1-phosphate. Acetyl-CoA + alpha-D-Glucosamine 1-phosphate <=> CoA + N-Acetyl-alpha-D-glucosamine 1-phosphate (R05332, EC 2.3.1.157). Catalysed by bifunctional UDP-N-acetylglucosamine pyrophosphorylase / glucosamine-1-phosphate N-acetyltransferase: glmU (M5I08_07630).
(4) N-Acetyl-alpha-D-glucosamine 1-phosphate <=> UDP-N-acetyl-alpha-D-glucosamine. UTP + N-Acetyl-alpha-D-glucosamine 1-phosphate <=> Diphosphate + UDP-N-acetyl-alpha-D-glucosamine (R00416, EC 2.7.7.23). Catalysed by bifunctional UDP-N-acetylglucosamine pyrophosphorylase / glucosamine-1-phosphate N-acetyltransferase: glmU.
(5) UDP-N-acetyl-alpha-D-glucosamine <=> UDP-N-acetyl-3-(1-carboxyvinyl)-D-glucosamine. Phosphoenolpyruvate + UDP-N-acetyl-alpha-D-glucosamine <=> UDP-N-acetyl-3-(1-carboxyvinyl)-D-glucosamine + Orthophosphate (R00660, EC 2.5.1.7). Catalysed by UDP-N-acetylglucosamine 1-carboxyvinyltransferase: murA (M5I08_14550).
(6) UDP-N-acetyl-3-(1-carboxyvinyl)-D-glucosamine <=> UDP-N-acetylmuramate. Reaction R03191 or R03192.

[Ergothioneine biosynthesis, bacteria, histidine => ergothioneine (module M01062, complete in this genome)]
(1) L-Glutamate + L-Cysteine <=> gamma-L-Glutamyl-L-cysteine. ATP + L-Glutamate + L-Cysteine <=> ADP + Orthophosphate + gamma-L-Glutamyl-L-cysteine (R00894, EC 6.3.2.2). Catalysed by glutamate---cysteine ligase: egtA (M5I08_01160); glutamate---cysteine ligase / carboxylate-amine ligase: M5I08_06145.
(2) New starting compound: L-Histidine <=> Hercynine. L-Histidine + 3 S-Adenosyl-L-methionine + H+ <=> Hercynine + 3 S-Adenosyl-L-homocysteine (R01169, EC 2.1.1.44). Catalysed by L-histidine Nalpha-methyltransferase: egtD (M5I08_01175).
(3) gamma-L-Glutamyl-L-cysteine + Hercynine <=> gamma-L-Glutamyl-S-(hercyn-2-yl)-L-cysteine S-oxide. Hercynine + gamma-L-Glutamyl-L-cysteine + Oxygen <=> gamma-L-Glutamyl-S-(hercyn-2-yl)-L-cysteine S-oxide + H2O (R11013, EC 1.14.99.50). Catalysed by gamma-glutamyl hercynylcysteine S-oxide synthase: egtB (M5I08_01165).
